Purine and Pyrimidine Biosynthesis in an organism or community that the file does not name
Subsystem of GCF_903181455.1 (pascalaldo/bigg_models_data), a genome-scale metabolic model of an organism or community that the file does not name. It holds 22 reactions and 30 genes.
The model file names no subsystems; reactions are grouped by the subsystem or pathway that their identifiers have in BiGG, VMH, KEGG or MetaCyc, so a group may be only a fragment of its pathway.

1. Adenylosuccinate synthase, EC 6.3.4.4
   L-Aspartate + GTP + IMP => N6-(1,2-Dicarboxyethyl)-AMP + GDP + 2 H+ + Phosphate  (cytosol)
   Genes: CLOINNGCF_903181455_12450
   Rhea 15753, 15754; KEGG R01135; MetaNetX MNXR95495

2. Adenylsuccinate lyase, EC 4.3.2.2
   N6-(1,2-Dicarboxyethyl)-AMP <=> AMP + Fumarate  (cytosol)
   Genes: CLOINNGCF_903181455_12430
   Rhea 16853, 16854; KEGG R01083; MetaNetX MNXR95493

3. Adenylosuccinate lyase, EC 4.3.2.2
   (S)-2-[5-Amino-1-(5-phospho-D-ribosyl)imidazole-4-carboxamido]succinate <=> 5-Amino-1-(5-Phospho-D-ribosyl)imidazole-4-carboxamide + Fumarate  (cytosol)
   Genes: CLOINNGCF_903181455_12430
   Rhea 23920, 23921; KEGG R04559; MetaNetX MNXR108966

4. Phosphoribosylaminoimidazolecarboxamide formyltransferase, EC 2.1.2.3
   10-Formyltetrahydrofolate + 5-Amino-1-(5-Phospho-D-ribosyl)imidazole-4-carboxamide <=> 5-Formamido-1-(5-phospho-D-ribosyl)imidazole-4-carboxamide + 5,6,7,8-Tetrahydrofolate  (cytosol)
   Genes: CLOINNGCF_903181455_06740
   Rhea 22192, 22193; KEGG R04560; MetaNetX MNXR95639

5. IMP cyclohydrolase, EC 2.1.2.3, 3.5.4.10
   H2O + IMP <=> 5-Formamido-1-(5-phospho-D-ribosyl)imidazole-4-carboxamide  (cytosol)
   Genes: CLOINNGCF_903181455_06740
   Rhea 18445, 18446; KEGG R01127; MetaNetX MNXR100783

6. Phosphoribosylglycinamide formyltransferase, EC 2.1.2.2
   10-Formyltetrahydrofolate + N1-(5-Phospho-D-ribosyl)glycinamide <=> N2-Formyl-N1-(5-phospho-D-ribosyl)glycinamide + H+ + 5,6,7,8-Tetrahydrofolate  (cytosol)
   Genes: CLOINNGCF_903181455_06745
   Rhea 15053, 15054; KEGG R04325; MetaNetX MNXR99623

7. Phosphoribosylformylglycinamidine synthase, EC 6.3.5.3
   ATP + N2-Formyl-N1-(5-phospho-D-ribosyl)glycinamide + L-Glutamine + H2O => ADP + 2-(Formamido)-N1-(5-phospho-D-ribosyl)acetamidine + L-Glutamate + 2 H+ + Phosphate  (cytosol)
   Genes: CLOINNGCF_903181455_06765
   Rhea 17129, 17130; MetaNetX MNXR138721

8. Aspartate carbamoyltransferase, EC 2.1.3.2
   L-Aspartate + Carbamoyl phosphate => N-Carbamoyl-L-aspartate + H+ + Phosphate  (cytosol)
   Genes: CLOINNGCF_903181455_11115 or CLOINNGCF_903181455_11455
   Rhea 20013, 20014; KEGG R01397; MetaNetX MNXR96080

9. Dihydroorotase, EC 3.5.2.3
   (S)-Dihydroorotate + H2O <=> N-Carbamoyl-L-aspartate + H+  (cytosol)
   Genes: CLOINNGCF_903181455_10605 or CLOINNGCF_903181455_11120 or CLOINNGCF_903181455_11455
   Rhea 24296, 24297; KEGG R01993; MetaNetX MNXR97428

10. CTP synthase (glutamine), EC 6.3.4.2
   ATP + L-Glutamine + H2O + UTP => ADP + CTP + L-Glutamate + 2 H+ + Phosphate  (cytosol)
   Genes: CLOINNGCF_903181455_12435
   Rhea 26426, 26427; KEGG R00573; MetaNetX MNXR96945

11. Dihydroorotic acid (menaquinone-8)
   (S)-Dihydroorotate + Menaquinone 8 => Menaquinol 8 + Orotate  (cytosol)
   Genes: CLOINNGCF_903181455_20260
   Rhea 29199, 29200; MetaNetX MNXR97421

12. Orotate phosphoribosyltransferase, EC 2.4.2.10
   Orotidine 5'-phosphate + Diphosphate <=> Orotate + 5-Phospho-alpha-D-ribose 1-diphosphate  (cytosol)
   Genes: CLOINNGCF_903181455_11150
   Rhea 10380, 10381; KEGG R01870; MetaNetX MNXR102231

13. Glutamine phosphoribosyldiphosphate amidotransferase, EC 2.4.2.14
   L-Glutamine + H2O + 5-Phospho-alpha-D-ribose 1-diphosphate => L-Glutamate + Diphosphate + 5-Phospho-beta-D-ribosylamine  (cytosol)
   Genes: CLOINNGCF_903181455_13365 or CLOINNGCF_903181455_19505
   Rhea 14905, 14906; KEGG R01072; MetaNetX MNXR100287

14. Phosphoribosylglycinamide synthase, EC 6.3.4.13
   ATP + Glycine + 5-Phospho-beta-D-ribosylamine <=> ADP + N1-(5-Phospho-D-ribosyl)glycinamide + H+ + Phosphate  (cytosol)
   Genes: CLOINNGCF_903181455_08220
   KEGG R04144; MetaNetX MNXR103139

15. GAR transformylase-T, EC 2.1.2.-
   ATP + Formate + N1-(5-Phospho-D-ribosyl)glycinamide => ADP + N2-Formyl-N1-(5-phospho-D-ribosyl)glycinamide + H+ + Phosphate  (cytosol)
   Genes: CLOINNGCF_903181455_11455
   Rhea 24829, 24830; KEGG R06974; MetaNetX MNXR100042

16. Dihydoorotic acid dehydrogenase  irreversible, EC 1.3.99.11
   (S)-Dihydroorotate + O2 => Hydrogen peroxide + Orotate  (cytosol)
   Genes: CLOINNGCF_903181455_11135 and CLOINNGCF_903181455_11140
   Rhea 15441, 15442; MetaNetX MNXR97426

17. IMP dehydrogenase, EC 1.1.1.205
   H2O + IMP + NAD+ => H+ + NADH + Xanthosine 5'-phosphate  (cytosol)
   Genes: CLOINNGCF_903181455_14260 or CLOINNGCF_903181455_20430
   Rhea 11708, 11709; KEGG R01130; MetaNetX MNXR100830

18. GMP synthase, EC 6.3.5.2
   ATP + L-Glutamine + H2O + Xanthosine 5'-phosphate => AMP + L-Glutamate + GMP + 2 H+ + Diphosphate  (cytosol)
   Genes: CLOINNGCF_903181455_14080 or CLOINNGCF_903181455_19425
   Rhea 11680, 11681; KEGG R01231; MetaNetX MNXR100384

19. Guanylate kinase  GMPdATP, EC 2.7.4.8
   DATP + GMP <=> DADP + GDP  (cytosol)
   Genes: CLOINNGCF_903181455_14690
   MetaNetX MNXR100145

20. Orotidine-5'-phosphate decarboxylase, EC 4.1.1.23
   H+ + Orotidine 5'-phosphate => CO2 + UMP  (cytosol)
   Genes: CLOINNGCF_903181455_11145
   Rhea 11596, 11597; KEGG R00965; MetaNetX MNXR102190

21. Phosphoribosylaminoimidazolesuccinocarboxamide synthase, EC 6.3.2.6
   5-amino-1-(5-phospho-D-ribosyl)imidazole-4-carboxylate + L-Aspartate + ATP => (S)-2-[5-Amino-1-(5-phospho-D-ribosyl)imidazole-4-carboxamido]succinate + ADP + H+ + Phosphate  (cytosol)
   Genes: CLOINNGCF_903181455_12425
   Rhea 22628, 22629; KEGG R04591; MetaNetX MNXR108987

22. YUMP synthetase
   Alpha-D-Ribose 5-phosphate + Uracil <=> H2O + Pseudouridine 5 phosphate  (cytosol)
   Genes: CLOINNGCF_903181455_04950 or CLOINNGCF_903181455_12550 or (CLOINNGCF_903181455_12550 and CLOINNGCF_903181455_17565) or (CLOINNGCF_903181455_12085 and CLOINNGCF_903181455_12780 and CLOINNGCF_903181455_13785)
   MetaNetX MNXR103310

Genes: CLOINNGCF_903181455_12430, CLOINNGCF_903181455_12450, CLOINNGCF_903181455_06740, CLOINNGCF_903181455_11115, CLOINNGCF_903181455_11455, CLOINNGCF_903181455_12435, CLOINNGCF_903181455_20260, CLOINNGCF_903181455_11135, CLOINNGCF_903181455_11140, CLOINNGCF_903181455_10605, CLOINNGCF_903181455_11120, CLOINNGCF_903181455_06745, CLOINNGCF_903181455_14690, CLOINNGCF_903181455_13365, CLOINNGCF_903181455_19505, CLOINNGCF_903181455_14080, CLOINNGCF_903181455_19425, CLOINNGCF_903181455_14260, CLOINNGCF_903181455_20430, CLOINNGCF_903181455_11145, CLOINNGCF_903181455_11150, CLOINNGCF_903181455_08220, CLOINNGCF_903181455_12425, CLOINNGCF_903181455_06765, CLOINNGCF_903181455_04950, CLOINNGCF_903181455_12550, CLOINNGCF_903181455_17565, CLOINNGCF_903181455_12085, CLOINNGCF_903181455_12780, CLOINNGCF_903181455_13785